iCN718 strain model 1413216.3: Nicotinate and nicotinamide metabolism
Organism: Acinetobacter baumannii strain 1413216.3
17 reactions and 15 genes.

- L-Aspartate + Fumarate => H+ + Iminoaspartate + Succinate in the cytosol. L-aspartate oxidase (EC 1.5.99), encoded by ABAYE0935.
- Dihydroxyacetone phosphate + Iminoaspartate => 2 H2O + Phosphate + Quinolinate in the cytosol. Quinolinate synthase (EC 2.5.1.72), encoded by ABAYE3104.
- 2 H+ + 5-Phospho-alpha-D-ribose 1-diphosphate + Quinolinate => CO2 + Nicotinate D-ribonucleotide + Diphosphate in the cytosol. Nicotinate-nucleotide diphosphorylase (carboxylating) (EC 2.4.2.19), encoded by ABAYE3823.
- H2O + Nicotinate D-ribonucleotide => Nicotinate D-ribonucleoside + Phosphate in the cytosol. 5'-nucleotidase (EC 3.1.3.-, 3.1.3.5), encoded by ABAYE1047 or ABAYE1886.
- Nicotinate D-ribonucleotide + Diphosphate => H+ + Nicotinate + 5-Phospho-alpha-D-ribose 1-diphosphate in the cytosol. NAPRTase (rev) (EC 2.4.2.11), encoded by ABAYE0102.
- ATP C10H12N5O13P3 + H+ + Nicotinate D-ribonucleotide => Deamino-NAD+ + Diphosphate in the cytosol. Nicotinate-nucleotide adenylyltransferase (EC 2.7.7.1, 2.7.7.18), encoded by ABAYE0916 or ABAYE0916.
- Deamino-NAD+ + H2O <=> AMP C10H12N5O7P + 2 H+ + Nicotinate D-ribonucleotide in the cytosol. Deamino-NAD+ nucleotidohydrolase (EC 3.6.1.22, 3.6.1.9), encoded by ABAYE2666.
- L-Aspartate + NAD+ <=> 2 H+ + Iminoaspartate + NADH in the cytosol. L-aspartate oxidase (EC 1.4.1.21), encoded by ABAYE2838.
- L-Aspartate + NADP+ <=> 2 H+ + Iminoaspartate + NADPH in the cytosol. L-aspartate oxidase (EC 1.4.1.21), encoded by ABAYE2838.
- L-Aspartate + O2 => Hydrogen peroxide + H+ + Iminoaspartate in the cytosol. L-aspartate oxidase (EC 1.4.3.16), encoded by ABAYE0935.
- H2O + Nicotinamide => Nicotinate + Ammonium in the cytosol. Nicotinamidase (EC 3.5.1.19), encoded by ABAYE0059.
- ATP C10H12N5O13P3 + NAD+ => ADP C10H12N5O10P2 + H+ + NADP+ in the cytosol. NAD kinase (EC 2.7.1.23), encoded by ABAYE1199.
- 2 H+ [extracellular space] + NADH [cytosol] + NADP+ [cytosol] => 2 H+ [cytosol] + NAD+ [cytosol] + NADPH [cytosol]. NAD(P) transhydrogenase (EC 1.6.1.1), encoded by ABAYE1147.
- H2O + NAD+ => AMP C10H12N5O7P + 2 H+ + NMN C11H14N2O8P in the cytosol. NAD diphosphatase (EC 3.6.1.22, 3.6.1.9), encoded by ABAYE2666.
- H2O + NMN C11H14N2O8P => Phosphate + N Ribosylnicotinamide C11H15N2O5 in the cytosol. Nicotinamide ribonucleotide phosphohydrolase (EC 3.1.3.-, 3.1.3.5), encoded by ABAYE1047 or ABAYE1886.
- ATP C10H12N5O13P3 + H+ + NMN C11H14N2O8P => NAD+ + Diphosphate in the cytosol. Nicotinamide-nucleotide adenylyltransferase (EC 2.7.7.1, 2.7.7.18), encoded by ABAYE0916 or ABAYE0916.
- NADH + NADP+ => H+ + NAD+ + NADPH in the cytosol. THD1, encoded by ABAYE3191 and ABAYE3192 and ABAYE3193. Closed in the default model.

Genes: ABAYE0935, ABAYE3104, ABAYE3823, ABAYE1047, ABAYE1886, ABAYE0102, ABAYE0916, ABAYE0059, ABAYE1199, ABAYE1147, ABAYE2838, ABAYE2666, ABAYE3191, ABAYE3192, ABAYE3193